One subsystem of Path2Models BMID000000141676, a genome-scale metabolic model of Pasteurella multocida (strain Pm70): 86 reactions and 56 genes.
The model assigns no subsystems; reactions are grouped by the KEGG pathway of their KEGG reaction, so a group may be only a fragment of its pathway. Arrows are two-way because the pipeline did not curate directions.

- pyruvate + ATP <-> H(+) + ADP + phosphoenolpyruvate in the intracellular. ATP:pyruvate 2-O-phosphotransferase (EC 2.7.1.40), encoded by PM0653 or PM1028.
- H(+) + pyruvate + GTP <-> H(+) + GDP(2-) + phosphoenolpyruvate in the intracellular. GTP:pyruvate 2-O-phosphotransferase (EC 2.7.1.40), encoded by PM0653 or PM1028.
- thioredoxin + GDP(2-) <-> thioredoxin disulfide + H2O + dGDP in the intracellular. 2'-Deoxyguanosine 5'-diphosphate:oxidized-thioredoxin 2'-oxidoreductase (EC 1.17.4.1), encoded by PM0717 or PM0719.
- dGDP + ADP <-> ATP + dGMP(2-) in the intracellular. ATP:dGMP phosphotransferase (EC 2.7.4.12, 2.7.4.8), encoded by PM0922.
- H2O + dGMP(2-) <-> 2'-deoxyguanosine + phosphate in the intracellular. 2'-Deoxyguanosine 5'-monophosphate phosphohydrolase (EC 3.1.3.2, 3.1.3.31, 3.1.3.5, 3.1.3.6, 3.6.1.11), encoded by PM0747 or PM1193 or PM1612.
- guanine + 2-deoxy-alpha-D-ribose 1-phosphate(2-) <-> 2'-deoxyguanosine + phosphate in the intracellular. Deoxyguanosine:orthophosphate ribosyltransferase (EC 2.4.2.1, 2.4.2.4), encoded by PM1291.
- H2O + dGTP(3-) <-> H(+) + triphosphate(4-) + 2'-deoxyguanosine in the intracellular. dGTP triphosphohydrolase (EC 3.1.5.1), encoded by PM0878.
- H(+) + dGMP(2-) + ADP <-> ATP + 2'-deoxyguanosine in the intracellular. ATP:deoxyguanosine 5'-phosphotransferase (EC 2.7.1.113, 2.7.1.74), encoded by PM0747 or PM1193 or PM1612.
- H2O + dGTP(3-) <-> H(+) + diphosphate(3-) + dGMP(2-) in the intracellular. 2'-Deoxyguanosine 5'-triphosphate diphosphohydrolase (EC 3.5.4.25, 3.6.1.-, 3.6.1.19, 3.6.1.23, 3.6.1.55, 3.6.1.56), encoded by PM1666.
- H2O + L-glutamine zwitterion + 5-phosphoribosyl diphosphate <-> diphosphate(3-) + 5-phosphonato-D-ribosylaminium(1-) + L-glutamate in the intracellular. 5-phosphoribosylamine:diphosphate phospho-alpha-D-ribosyltransferase (glutamate-amidating) (EC 2.4.2.14), encoded by PM0701.
- H2O + 5'-xanthylate(2-) + ATP + L-glutamine zwitterion <-> 2 H(+) + diphosphate(3-) + GMP(3-) + AMP + L-glutamate in the intracellular. Xanthosine-5'-phosphate:L-glutamine amido-ligase (AMP-forming) (EC 6.3.4.1, 6.3.5.2), encoded by PM0293.
- H2O + ATP + L-glutamine zwitterion + N(2)-formyl-N(1)-(5-phospho-D-ribosyl)glycinamide(2-) <-> H(+) + 2-(Formamido)-N1-(5-prime-phosphoribosyl)acetamidine + ADP + L-glutamate + phosphate in the intracellular. 5'-Phosphoribosylformylglycinamide:L-glutamine amido-ligase (ADP-forming) (EC 6.3.5.3), encoded by PM1085.
- H(+) + ATP + 2-(Formamido)-N1-(5-prime-phosphoribosyl)acetamidine <-> H(+) + 5-amino-1-(5-phosphonato-D-ribosyl)imidazol-3-ium + ADP + phosphate in the intracellular. 2-(Formamido)-N1-(5-phosphoribosyl)acetamidine cyclo-ligase (ADP-forming) (EC 6.3.3.1), encoded by PM0021.
- 2 H(+) + 5-carboxylatoamino-1-(5-O-phosphonato-D-ribosyl)imidazole(3-) + ADP + phosphate <-> ATP + 5-amino-1-(5-phosphonato-D-ribosyl)imidazol-3-ium + bicarbonate in the intracellular. 5-amino-1-(5-phospho-D-ribosyl)imidazole:carbon-dioxide ligase (ADP-forming) (EC 6.3.4.18), encoded by PM0620.
- 2 H(+) + diphosphate(3-) + GMP(3-) + AMP <-> NH4(+) + 5'-xanthylate(2-) + ATP in the intracellular. Xanthosine-5'-phosphate:ammonia ligase (AMP-forming) (EC 6.3.4.1, 6.3.5.2), encoded by PM0293.
- H(+) + NADH(2-) + 5'-xanthylate(2-) <-> IMP(2-) + H2O + NAD(+) in the intracellular. IMP:NAD+ oxidoreductase (EC 1.1.1.205), encoded by PM0295.
- H(+) + IMP(2-) + L-aspartate(1-) + GTP <-> 2 H(+) + GDP(2-) + N(6)-(1,2-dicarboxylatoethyl)-AMP(4-) + phosphate in the intracellular. IMP:L-aspartate ligase (GDP-forming) (EC 6.3.4.4), encoded by PM0938.
- AMP + fumarate(2-) <-> N(6)-(1,2-dicarboxylatoethyl)-AMP(4-) in the intracellular. N6-(1,2-dicarboxyethyl)AMP AMP-lyase (fumarate-forming) (EC 4.3.2.2), encoded by PM1851.
- H(+) + GMP(3-) + ATP <-> GDP(2-) + ADP in the intracellular. ATP:GMP phosphotransferase (EC 2.7.4.8), encoded by PM0922.
- H(+) + guanosine 3',5'-bis(diphosphate) + H2O <-> diphosphate(3-) + GDP(2-) in the intracellular. guanosine-3',5'-bis(diphosphate) 3'-diphosphohydrolase (EC 3.1.7.2), encoded by PM0920.
- A 3'-phosphopolynucleotide + phosphate <-> GDP(2-) + A 3'-phosphopolynucleotide in the intracellular. polyribonucleotide:phosphate guanylyltransferase (EC 2.7.7.8), encoded by PM1114.
- A 3'-phosphopolynucleotide + phosphate <-> A 3'-phosphopolynucleotide + ADP in the intracellular. polyribonucleotide:phosphate adenylyltransferase (EC 2.7.7.8), encoded by PM1114.
- ATP + A 3'-phosphopolynucleotide <-> diphosphate(3-) + A 3'-phosphopolynucleotide in the intracellular. ATP:polynucleotide adenylyltransferase (EC 2.7.7.19, 2.7.7.48, 2.7.7.6), encoded by PM0921 or PM1390 or PM1736 or PM1737.
- A 3'-phosphopolynucleotide + GTP <-> diphosphate(3-) + A 3'-phosphopolynucleotide in the intracellular. GTP:RNA guanylyltransferase (DNA-directed) (EC 2.7.7.48, 2.7.7.6), encoded by PM0921 or PM1390 or PM1736 or PM1737.
- ATP <-> diphosphate(3-) + 3',5'-cyclic AMP(1-) in the intracellular. ATP diphosphate-lyase (cyclizing; 3',5'-cyclic-AMP-forming) (EC 4.6.1.1), encoded by PM1811.
- diphosphate(3-) + DNA <-> dATP + DNA in the intracellular. Deoxyadenosine 5'-triphosphate:DNA deoxynucleotidyltransferase (DNA-directed) (EC 2.7.7.7), encoded by PM0034 or PM0106 or PM0364 or PM0822 or PM0959 or PM1065 or PM1160 or PM1216 or PM1674.
- thioredoxin + ATP <-> thioredoxin disulfide + H2O + dATP in the intracellular. 2'-Deoxyadenosine 5'-triphosphate:oxydized-thioredoxin 2'-oxidoreductase (EC 1.17.4.2), encoded by PM0940.
- ATP + dADP <-> dATP + ADP in the intracellular. ATP:dADP phosphotransferase (EC 2.7.4.6), encoded by PM1028 or PM0653.
- pyruvate + dATP <-> H(+) + dADP + phosphoenolpyruvate in the intracellular. dATP:pyruvate 2-O-phosphotransferase (EC 2.7.1.40), encoded by PM0653 or PM1028.
- thioredoxin + ADP <-> thioredoxin disulfide + H2O + dADP in the intracellular. 2'-Deoxyadenosine 5'-diphosphate:oxidized-thioredoxin 2'-oxidoreductase (EC 1.17.4.1), encoded by PM0717 or PM0719.
- dADP + ADP <-> ATP + dAMP in the intracellular. ATP:dAMP phosphotransferase (EC 2.7.4.11, 2.7.4.3), encoded by PM0284.
- H2O + dAMP <-> 2'-deoxyadenosine + phosphate in the intracellular. 2'-Deoxyadenosine 5'-monophosphate phosphohydrolase (EC 3.1.3.5), encoded by PM0747 or PM1193 or PM1612.
- adenine + 2-deoxy-alpha-D-ribose 1-phosphate(2-) <-> 2'-deoxyadenosine + phosphate in the intracellular. Deoxyadenosine:orthophosphate ribosyltransferase (EC 2.4.2.1, 2.4.2.4), encoded by PM1291.
- H(+) + dAMP + ADP <-> ATP + 2'-deoxyadenosine in the intracellular. ATP:deoxyadenosine 5'-phosphotransferase (EC 2.7.1.74, 2.7.1.76), encoded by PM0747 or PM1193 or PM1612.
- thioredoxin + GTP <-> thioredoxin disulfide + H2O + dGTP(3-) in the intracellular. 2'-Deoxyguanosine 5'-triphosphate:oxydized-thioredoxin 2'-oxidoreductase (EC 1.17.4.2), encoded by PM0940.
- H(+) + ATP + dGDP <-> dGTP(3-) + ADP in the intracellular. ATP:dGDP phosphotransferase (EC 2.7.4.6), encoded by PM1028 or PM0653.
- diphosphate(3-) + DNA <-> dGTP(3-) + DNA in the intracellular. Deoxyguanosine 5'-triphosphate:DNA deoxynucleotidyltransferase (DNA-directed) (EC 2.7.7.7), encoded by PM0034 or PM0106 or PM0364 or PM0822 or PM0959 or PM1065 or PM1160 or PM1216 or PM1674.
- pyruvate + dGTP(3-) <-> H(+) + dGDP + phosphoenolpyruvate in the intracellular. dGTP:pyruvate 2-O-phosphotransferase (EC 2.7.1.40), encoded by PM0653 or PM1028.
- adenine + 5-phosphoribosyl diphosphate <-> diphosphate(3-) + AMP in the intracellular. AMP:diphosphate phospho-D-ribosyltransferase (EC 2.4.2.7, 2.4.2.8), encoded by PM0363.
- hypoxanthine + 5-phosphoribosyl diphosphate <-> diphosphate(3-) + IMP(2-) in the intracellular. IMP:diphosphate phospho-D-ribosyltransferase (EC 2.4.2.8), encoded by PM0121.
- inosine + phosphate <-> IMP(2-) + H2O in the intracellular. Inosine 5'-monophosphate phosphohydrolase (EC 3.1.3.1, 3.1.3.31, 3.1.3.5), encoded by PM0747 or PM1193 or PM1612.
- H2O + ITP(3-) <-> H(+) + diphosphate(3-) + IMP(2-) in the intracellular. Inosine 5'-triphosphate pyrophosphohydrolase (EC 3.6.1.-, 3.6.1.19, 3.6.1.8), encoded by PM1285 or PM1666.
- IMP(2-) + H2O <-> 5-formamido-1-(5-phospho-D-ribosyl)imidazole-4-carboxamide(2-) in the intracellular. IMP 1,2-hydrolase (decyclizing) (EC 2.1.2.3, 3.5.4.10), encoded by PM0222.
- 10-formyltetrahydrofolate(2-) + 5-amino-1-(5-phospho-D-ribosyl)imidazole-4-carboxamide(2-) <-> 5-formamido-1-(5-phospho-D-ribosyl)imidazole-4-carboxamide(2-) + (6S)-5,6,7,8-tetrahydrofolate in the intracellular. 10-Formyltetrahydrofolate:5'-phosphoribosyl-5-amino-4-imidazolecarboxamide formyltransferase (EC 2.1.2.3), encoded by PM0222 or PM0020 or PM1053.
- ATP + 5-amino-1-(5-phospho-D-ribosyl)imidazole-4-carboxamide(2-) + formate <-> 5-formamido-1-(5-phospho-D-ribosyl)imidazole-4-carboxamide(2-) + ADP + phosphate in the intracellular. 5-formaminoimidazole-4-carboxamide-1-beta-D-ribofuranosyl 5'-monophosphate synthetase (EC 6.3.4.-), encoded by PM0222.
- H(+) + N(2)-formyl-N(1)-(5-phospho-D-ribosyl)glycinamide(2-) + (6S)-5,6,7,8-tetrahydrofolate <-> 10-formyltetrahydrofolate(2-) + N(1)-(5-phospho-D-ribosyl)glycinamide(1-) in the intracellular. 10-Formyltetrahydrofolate:5'-phosphoribosylglycinamide formyltransferase (EC 2.1.2.2), encoded by PM0020 or PM1053 or PM0222.
- H(+) + N(1)-(5-phospho-D-ribosyl)glycinamide(1-) + ADP + phosphate <-> glycine + ATP + 5-phosphonato-D-ribosylaminium(1-) in the intracellular. 5-Phospho-D-ribosylamine:glycine ligase (ADP-forming) (EC 6.3.4.13), encoded by PM0224.
- hypoxanthine + D-ribose 5-phosphate <-> IMP(2-) + H2O in the intracellular. 5'-Inosinate phosphoribohydrolase (EC 3.2.2.12), encoded by PM0121.
- 9H-xanthine + 5-phosphoribosyl diphosphate <-> diphosphate(3-) + 5'-xanthylate(2-) in the intracellular. XMP:pyrophosphate phosphoribosyltransferase (EC 2.4.2.22, 2.4.2.8), encoded by PM0121 or PM1369.
- guanine + 5-phosphoribosyl diphosphate <-> diphosphate(3-) + GMP(3-) in the intracellular. GMP:diphosphate 5-phospho-alpha-D-ribosyltransferase (EC 2.4.2.22, 2.4.2.7, 2.4.2.8), encoded by PM0121 or PM1369 or PM0363.
- guanosine + phosphate <-> GMP(3-) + H2O in the intracellular. Guanosine 5'-monophosphate phosphohydrolase (EC 3.1.3.1, 3.1.3.2, 3.1.3.25, 3.1.3.31, 3.1.3.5, 3.1.3.6, 3.6.1.11), encoded by PM0747 or PM1193 or PM1612.
- H2O + GTP <-> H(+) + diphosphate(3-) + GMP(3-) in the intracellular. GTP diphosphohydrolase (diphosphate-forming) (EC 3.5.4.25, 3.6.1.19, 3.6.1.55, 3.6.1.8, 3.6.1.9), encoded by PM1285 or PM1666.
- H(+) + diphosphate(3-) + 5'-xanthylate(2-) <-> XTP(3-) + H2O in the intracellular. XTP pyrophosphohydrolase (EC 3.6.1.-, 3.6.1.19), encoded by PM1666.
- H2O + ATP <-> H(+) + diphosphate(3-) + AMP in the intracellular. ATP diphosphohydrolase (diphosphate-forming) (EC 3.6.1.8, 6.5.1.1, 6.5.1.3), encoded by PM1285.
- dITP + H2O <-> H(+) + diphosphate(3-) + dIMP in the intracellular. 2'-Deoxyinosine-5'-triphosphate pyrophosphohydrolase (EC 3.6.1.-, 3.6.1.19), encoded by PM1666.
- diphosphate(3-) + 3',5'-cyclic GMP(1-) <-> GTP in the intracellular. GTP diphosphate-lyase (cyclizing; 3',5'-cyclic-GMP-forming) (EC 4.6.1.1, 4.6.1.2), encoded by PM1811.
- 5-phosphoribosyl diphosphate + 5-amino-4-imidazolecarboxyamide <-> diphosphate(3-) + 5-amino-1-(5-phospho-D-ribosyl)imidazole-4-carboxamide(2-) in the intracellular. 1-(5'-Phosphoribosyl)-5-amino-4-imidazolecarboxamide:pyrophosphate phosphoribosyltransferase (EC 2.4.2.7), encoded by PM0363.
- (2S)-2-[5-amino-1-(5-O-phosphonato-beta-D-ribosyl)imidazole-4-carboxamido]succinate <-> 5-amino-1-(5-phospho-D-ribosyl)imidazole-4-carboxamide(2-) + fumarate(2-) in the intracellular. 1-(5'-Phosphoribosyl)-5-amino-4-(N-succinocarboxamide)-imidazole AMP-lyase (EC 4.3.2.2), encoded by PM1851.
- H2O + 5'-xanthylate(2-) <-> xanthosine + phosphate in the intracellular. Xanthosine 5'-phosphate phosphohydrolase (EC 3.1.3.5), encoded by PM0747 or PM1193 or PM1612.
- 9H-xanthine + alpha-D-ribose 1-phosphate(2-) <-> xanthosine + phosphate in the intracellular. Xanthosine:orthophosphate ribosyltransferase (EC 2.4.2.-, 2.4.2.1), encoded by PM1291.
- H2O + xanthosine <-> 9H-xanthine + beta-D-ribose in the intracellular. Xanthosine ribohydrolase (EC 3.2.2.1), encoded by PM1767.
- H2O + adenosine <-> adenine + beta-D-ribose in the intracellular. Adenosine ribohydrolase (EC 3.2.2.1, 3.2.2.7, 3.2.2.8), encoded by PM1767 or PM1291.
- H2O + inosine <-> hypoxanthine + beta-D-ribose in the intracellular. Inosine ribohydrolase (EC 3.2.2.1, 3.2.2.2, 3.2.2.8), encoded by PM1767.
- H2O + guanosine <-> guanine + beta-D-ribose in the intracellular. Guanosine ribohydrolase (EC 3.2.2.1, 3.2.2.2, 3.2.2.8), encoded by PM1767.
- guanine + alpha-D-ribose 1-phosphate(2-) <-> guanosine + phosphate in the intracellular. guanosine:phosphate alpha-D-ribosyltransferase (EC 2.4.2.1, 2.4.2.15), encoded by PM1291.
- hypoxanthine + 2-deoxy-alpha-D-ribose 1-phosphate(2-) <-> phosphate + 2'-deoxyinosine in the intracellular. Deoxyinosine:orthophosphate ribosyltransferase (EC 2.4.2.1, 2.4.2.4), encoded by PM1291.
- hypoxanthine + alpha-D-ribose 1-phosphate(2-) <-> inosine + phosphate in the intracellular. inosine:phosphate alpha-D-ribosyltransferase (EC 2.4.2.1, 2.4.2.15, 2.4.2.44), encoded by PM1291.
- adenosine + phosphate <-> adenine + alpha-D-ribose 1-phosphate(2-) in the intracellular. Adenosine:phosphate alpha-D-ribosyltransferase (EC 2.4.2.1, 2.4.2.28), encoded by PM1291 or PM1767.
- H(+) + GTP + ADP <-> ATP + GDP(2-) in the intracellular. ATP:GDP phosphotransferase (EC 2.7.4.6, 2.7.4.8), encoded by PM1028 or PM0653.
- H(+) + AMP + 5-phosphoribosyl diphosphate <-> ATP + D-ribose 5-phosphate in the intracellular. ATP:D-ribose-5-phosphate diphosphotransferase (EC 2.7.6.1), encoded by PM0244.
- H2O + ADP-D-ribose <-> 2 H(+) + AMP + D-ribose 5-phosphate in the intracellular. ADP-ribose ribophosphohydrolase (EC 3.6.1.-, 3.6.1.13, 3.6.1.21, 3.6.1.53), encoded by PM1020 or PM1544.
- H(+) + (2S)-2-[5-amino-1-(5-O-phosphonato-beta-D-ribosyl)imidazole-4-carboxamido]succinate + ADP + phosphate <-> ATP + L-aspartate(1-) + 5-amino-1-(5-phosphonato-D-ribosyl)imidazole-4-carboxylate in the intracellular. 1-(5-Phosphoribosyl)-5-amino-4-carboxyimidazole:L-aspartate ligase (ADP-forming) (EC 6.3.2.6), encoded by PM0815.
- 5-amino-1-(5-phosphonato-D-ribosyl)imidazole-4-carboxylate <-> 5-carboxylatoamino-1-(5-O-phosphonato-D-ribosyl)imidazole(3-) in the intracellular. 5-carboxyamino-1-(5-phospho-D-ribosyl)imidazole carboxymutase (EC 5.4.99.18), encoded by PM0619.
- ATP + ADP <-> ATP + ADP in the intracellular. ATP:ADP phosphatransferase (EC 2.4.2.12, 2.7.4.6, 3.6.4.10), encoded by PM1028 or PM0653.
- AMP + ATP <-> 2 ADP in the intracellular. ATP:AMP phosphotransferase (EC 2.7.4.3), encoded by PM0284.
- H(+) + ATP + IDP <-> ITP(3-) + ADP in the intracellular. ATP:IDP phosphotransferase (EC 2.7.4.6), encoded by PM1028.
- 2 H(+) + guanosine 3',5'-bis(diphosphate) + phosphate <-> H(+) + guanosine 3'-diphosphate 5'-triphosphate + H2O in the intracellular. guanosine 3'-diphosphate 5'-triphosphate 5'-phosphohydrolase (EC 3.6.1.11, 3.6.1.40), encoded by PM1807.
- H(+) + AMP + guanosine 3'-diphosphate 5'-triphosphate <-> ATP + GTP in the intracellular. ATP:GTP 3'-diphosphotransferase (EC 2.7.6.5), encoded by PM1865.
- 2 H(+) + 2 ADP <-> P(1),P(4)-bis(5'-adenosyl) tetraphosphate(4-) + H2O in the intracellular. P1,P4-bis(5'-adenosyl)-tetraphosphate nucleotidebisphosphohydrolase (EC 3.6.1.41), encoded by PM1210.
- H2O + 2',3'-cyclic GMP <-> H(+) + 3'-GMP in the intracellular. 2',3'-Cyclic GMP 3'-nucleotidohydrolase (EC 3.1.4.16), encoded by PM2014.
- H2O + 2',3'-cyclic AMP <-> H(+) + 3'-AMP in the intracellular. 2',3'-Cyclic AMP 3'-nucleotidohydrolase (EC 3.1.4.16), encoded by PM2014.
- H2O + ATP <-> H(+) + ADP + phosphate in the intracellular. ATP phosphohydrolase (EC 3.6.3.6), encoded by PM1285.
- dIDP + ATP <-> dITP + ADP in the intracellular. ATP:dIDP phosphotransferase (EC 2.7.4.6), encoded by PM1028.
- H(+) + 3'-phosphoadenosine-5'-phosphosulfate + ADP <-> adenosine 5'-phosphosulfate + ATP in the intracellular. ATP:adenylylsulfate 3'-phosphotransferase (EC 2.7.1.25), encoded by PM1548.
- H(+) + AMP + ADP <-> adenosine + ATP in the intracellular. ATP:adenosine 5'-phosphotransferase (EC 2.7.1.20, 2.7.1.74), encoded by PM0747 or PM1193 or PM1612.
- adenosine + phosphate <-> AMP + H2O in the intracellular. Adenosine 5'-monophosphate phosphohydrolase (EC 3.1.3.1, 3.1.3.2, 3.1.3.31, 3.1.3.5, 3.1.3.6, 3.6.1.11, 3.6.1.5, 3.6.1.9), encoded by PM0747 or PM1193 or PM1612.

Genes: PM0653, PM1028, PM0244, PM0717, PM0719, PM0701, PM0224, PM0020, PM1053, PM0222, PM0021, PM1851, PM0815, PM1114, PM1811, PM0921, PM1390, PM1736, PM1737, PM0940, PM0034, PM0106, PM0364, PM0822, PM0959, PM1065, PM1160, PM1216, PM1674, PM0284, PM0938, PM0747, PM1193, PM1612, PM0363, PM1291, PM1767, PM0295, PM0293, PM0121, PM1369, PM0922, PM0920, PM1807, PM1865, PM1210, PM1085, PM1285, PM1666, PM2014, PM0878, PM1020, PM1544, PM0620, PM0619, PM1548

Subsystem: Purine metabolism